C_comes_ATCC27758 (cumbof/muODE): L-cysteine biosynthesis III (from L-homocysteine)
Organism: an organism or community that the file does not name
6 reactions and 2 genes.

1. L-cystathionine cysteine-lyase (deaminating; 2-oxobutanoate-forming) (rxn00742_c0), EC 4.4.1.1, 4.4.1.28
   H2O + Cystathionine -> NH3 + 2-Oxobutyrate + L-Cysteine  (cytosol)
   Genes: NZ_DS499513_1_34 or NZ_DS499550_1_125

2. L-Cysteine hydrogen-sulfide-lyase (deaminating; pyruvate-forming) (rxn00566_c0), EC 4.4.1.1, 4.4.1.28
   H2O + L-Cysteine -> Pyruvate + H+ + NH3 + H2S  (cytosol)
   Genes: NZ_DS499513_1_34 or NZ_DS499550_1_125

3. L-Cystine L-Cysteine-lyase (deaminating) (rxn01735_c0), EC 4.4.1.1, 4.4.1.28
   H2O + L-Cystine <-> Pyruvate + NH3 + Thiocysteine  (cytosol)
   Genes: NZ_DS499513_1_34 or NZ_DS499550_1_125

4. Selenomethionine methanethiol-lyase (deaminating) (rxn03263_c0), EC 4.4.1.11
   H2O + Selenomethionine <-> NH3 + 2-Oxobutyrate + Methaneselenol  (cytosol)
   Genes: NZ_DS499513_1_34 or NZ_DS499550_1_125

5. Selenocystathionine Lysteine-lyase (deaminating) (rxn03374_c0), EC 4.4.1.1, 4.4.1.28
   H2O + Selenocystathionine <-> NH3 + 2-Oxobutyrate + Selenocysteine  (cytosol)
   Genes: NZ_DS499513_1_34 or NZ_DS499550_1_125

6. 2-Aminobut-2-enoate aminohydrolase (spontaneous) (rxn14167_c0), EC 4.4.1.11
   H2O + 2-Aminobut-2-enoate -> NH3 + 2-Oxobutyrate  (cytosol)
   Genes: NZ_DS499513_1_34 or NZ_DS499550_1_125

Genes: NZ_DS499513_1_34, NZ_DS499550_1_125